Cardiolipin Biosynthesis CL(15:0/20:0/23:0/23:0) (SMP0222160)

Organism: Homo sapiens
Category: Metabolite Pathway / Metabolic

Summary
Cardiolipin (CL) is an important component of the inner mitochondrial membrane where it constitutes about 20% of the total lipid composition. It is essential for the optimal function of numerous enzymes that are involved in mitochondrial energy metabolism (Wikipedia). Cardiolipin biosynthesis occurs mainly in the mitochondria, but there also exists an alternative synthesis route for CDP-diacylglycerol that takes place in the endoplasmic reticulum. This second route may supplement this pathway. All membrane-localized enzymes are coloured dark green in the image. First, dihydroxyacetone phosphate (or glycerone phosphate) from glycolysis is used by the cytosolic enzyme glycerol-3-phosphate dehydrogenase [NAD(+)] to synthesize sn-glycerol 3-phosphate. Second, the mitochondrial outer membrane enzyme glycerol-3-phosphate acyltransferase esterifies an acyl-group to the sn-1 position of sn-glycerol 3-phosphate to form 1-acyl-sn-glycerol 3-phosphate (lysophosphatidic acid or LPA). Third, the enzyme 1-acyl-sn-glycerol-3-phosphate acyltransferase converts LPA into phosphatidic acid (PA or 1,2-diacyl-sn-glycerol 3-phosphate) by esterifying an acyl-group to the sn-2 position of the glycerol backbone. PA is then transferred to the inner mitochondrial membrane to continue cardiolipin synthesis. Fourth, magnesium-dependent phosphatidate cytidylyltransferase catalyzes the conversion of PA into CDP-diacylglycerol. Fifth, CDP-diacylglycerol--glycerol-3-phosphate 3-phosphatidyltransferase synthesizes phosphatidylglycerophosphate (PGP). Sixth, phosphatidylglycerophosphatase and protein-tyrosine phosphatase dephosphorylates PGP to form phosphatidylglycerol (PG). Last, cardiolipin synthase catalyzes the synthesis of cardiolipin by transferring a phosphatidyl group from a second CDP-diacylglycerol to PG. It requires a divalent metal cation cofactor.

Reactions among these elements
1. Dihydroxyacetone phosphate + NADH => Glycerol 3-phosphate + NAD; catalysed by Glycerol-3-phosphate dehydrogenase [NAD(+)], cytoplasmic (GPD1)
2. CDP-DG(15:0/15:0) + Glycerol 3-phosphate => PGP(15:0/15:0) + Cytidine monophosphate; catalysed by CDP-diacylglycerol--glycerol-3-phosphate 3-phosphatidyltransferase, mitochondrial

Proteins
Glycerol-3-phosphate dehydrogenase [NAD(+)], cytoplasmic (GPD1, P21695); 1-Acyl-sn-glycerol-3-phosphate acyltransferase epsilon (AGPAT5, Q9NUQ2); Phosphatidate cytidylyltransferase 2 (CDS2, O95674); CDP-diacylglycerol--glycerol-3-phosphate 3-phosphatidyltransferase, mitochondrial (PGS1, Q32NB8); Phosphatidylglycerophosphatase and protein-tyrosine phosphatase 1 (PTPMT1, Q8WUK0); Cardiolipin synthase (CRLS1, Q9UJA2); Glycerol-3-phosphate acyltransferase

Genes in the diagram
GPAM

Metabolites
CDP-DG(15:0/15:0); Coenzyme A; Cytidine monophosphate; Cytidine triphosphate; Dihydroxyacetone phosphate; Glycerol 3-phosphate; Hydrogen Ion; LysoPA(15:0/0:0); NAD; NADH; Oleoyl-CoA; PA(15:0/15:0); PG(16:0/16:0); PGP(15:0/15:0); Phosphate; Pyrophosphate; Tetradecanoyl-CoA ; Water

References
PMID 16678169, PMID 21173190, PMID 22409430, PMID 16460752, PMID 24549054, PMID 7772607, PMID 14702039, PMID 17974005